Serratia_liquefaciens_S38_bc38_testmultiplegenomes (TheMEMOLab/SalmonMicrobialGenomeAtlas_SMGA): Propanoate metabolism
Organism: Serratia liquefaciens
7 reactions and 13 genes.
The model file names no subsystems; reactions are grouped by the subsystem or pathway that their identifiers have in BiGG, VMH, KEGG or MetaCyc, so a group may be only a fragment of its pathway.

- CoA + Propinol adenylate → H+ + AMP + Propanoyl-CoA in the cytosol. Propionyladenylate CoA propionyltransferase (EC 6.2.1.1, 6.2.1.17), encoded by Serratia_liquefaciens_S38_bc38__testmultiplegenomes.RAST.CDS.2723.
- Phosphate + Propanoyl-CoA ⇌ CoA + Propanoyl phosphate in the cytosol. propanoyl CoA phosphate propanoyltransferase (EC 2.3.1.-, 2.3.1.222, 2.3.1.8), encoded by Serratia_liquefaciens_S38_bc38__testmultiplegenomes.RAST.CDS.4553.
- CoA + 2-Oxobutanoate ⇌ Formate + Propanoyl-CoA in the cytosol. propanoyl CoA formate C propanoyltransferase (EC 2.3.1.-, 2.3.1.54), encoded by Serratia_liquefaciens_S38_bc38__testmultiplegenomes.RAST.CDS.225 or Serratia_liquefaciens_S38_bc38__testmultiplegenomes.RAST.CDS.1297.
- Dihydroxyacetone phosphate → Phosphate + Methylglyoxal in the cytosol. glycerone phosphate phosphate lyase methylglyoxal forming (EC 4.2.3.3), encoded by Serratia_liquefaciens_S38_bc38__testmultiplegenomes.RAST.CDS.1235.
- H+ + NADPH + Methylglyoxal ⇌ NADP+ + Acetol cytosol in the cytosol. R02528 (EC 1.1.1.-), encoded by Serratia_liquefaciens_S38_bc38__testmultiplegenomes.RAST.CDS.3762.
- H+ + NADH + Propanal ⇌ NAD+ + 1-Propanol in the cytosol. Propane 1 3 diol NAD plus 1 oxidoreductase (EC 1.1.1.1, 1.1.1.202), encoded by Serratia_liquefaciens_S38_bc38__testmultiplegenomes.RAST.CDS.3495 or Serratia_liquefaciens_S38_bc38__testmultiplegenomes.RAST.CDS.494 or Serratia_liquefaciens_S38_bc38__testmultiplegenomes.RAST.CDS.3764 or Serratia_liquefaciens_S38_bc38__testmultiplegenomes.RAST.CDS.4195 or Serratia_liquefaciens_S38_bc38__testmultiplegenomes.RAST.CDS.159 or Serratia_liquefaciens_S38_bc38__testmultiplegenomes.RAST.CDS.2459.
- Methylisocitrate ⇌ H2O + Cis-2-Methylaconitate in the cytosol. 2S 3R 3 Hydroxybutane 1 2 3 tricarboxylate hydro lyase (EC 4.2.1.99), encoded by Serratia_liquefaciens_S38_bc38__testmultiplegenomes.RAST.CDS.3840.

Genes: Serratia_liquefaciens_S38_bc38__testmultiplegenomes.RAST.CDS.4553, Serratia_liquefaciens_S38_bc38__testmultiplegenomes.RAST.CDS.2723, Serratia_liquefaciens_S38_bc38__testmultiplegenomes.RAST.CDS.1235, Serratia_liquefaciens_S38_bc38__testmultiplegenomes.RAST.CDS.3495, Serratia_liquefaciens_S38_bc38__testmultiplegenomes.RAST.CDS.494, Serratia_liquefaciens_S38_bc38__testmultiplegenomes.RAST.CDS.3764, Serratia_liquefaciens_S38_bc38__testmultiplegenomes.RAST.CDS.4195, Serratia_liquefaciens_S38_bc38__testmultiplegenomes.RAST.CDS.159, Serratia_liquefaciens_S38_bc38__testmultiplegenomes.RAST.CDS.2459, Serratia_liquefaciens_S38_bc38__testmultiplegenomes.RAST.CDS.3762, Serratia_liquefaciens_S38_bc38__testmultiplegenomes.RAST.CDS.3840, Serratia_liquefaciens_S38_bc38__testmultiplegenomes.RAST.CDS.225, Serratia_liquefaciens_S38_bc38__testmultiplegenomes.RAST.CDS.1297